Bacillus methanolicus MGA3 (MSB4MCF/Microbial-Cell-Factories): Transport, extracellular
Organism: Bacillus methanolicus MGA3
18 reactions and 9 genes.
The model file names no subsystems; reactions are grouped by the subsystem or pathway that their identifiers have in BiGG, VMH, KEGG or MetaCyc, so a group may be only a fragment of its pathway.

- Acetate [extracellular space] + H+ [extracellular space] <-> Acetate [cytosol] + H+ [cytosol]. glutamine phosphoribosyldiphosphate amidotransferase, encoded by BMMGA3_RS13035.
- Methanol [extracellular space] <-> Methanol [cytosol]. methanol transport via diffusion, encoded by NEED_CURATION.
- H2O [extracellular space] <-> H2O [cytosol]. H2O transport via diffusion, spontaneous (no gene).
- H+ [extracellular space] + Phosphate [extracellular space] <-> H+ [cytosol] + Phosphate [cytosol]. Phosphate reversible transport via symport, encoded by BMMGA3_RS03645.
- Ammonium [extracellular space] <-> Ammonium [cytosol]. Ammonia reversible transport, encoded by BMMGA3_RS08935 and BMMGA3_RS02740 and BMMGA3_RS02245.
- CO2 [extracellular space] <-> CO2 [cytosol]. CO2 transporter via diffusion, spontaneous (no gene).
- O2 [extracellular space] <-> O2 [cytosol]. O2 transport  diffusion, spontaneous (no gene).
- L-Arginine [extracellular space] + H+ [extracellular space] -> L-Arginine [cytosol] + H+ [cytosol]. L arganine reversible transport via proton symport, encoded by NEED_CURATION.
- Deoxycytidine [extracellular space] + H+ [extracellular space] -> Deoxycytidine [cytosol] + H+ [cytosol]. Deoxycytidine transport in via proton symport, encoded by NEED_CURATION.
- Guanine [extracellular space] + H+ [extracellular space] -> Guanine [cytosol] + H+ [cytosol]. Guanine reversible transport via proton symport, encoded by NEED_CURATION.
- H+ [extracellular space] + Hypoxanthine [extracellular space] -> H+ [cytosol] + Hypoxanthine [cytosol]. Hypoxanthine reversible transport via proton symport, encoded by NEED_CURATION.
- H+ [extracellular space] + (R)-Pantothenate [extracellular space] <-> H+ [cytosol] + (R)-Pantothenate [cytosol]. Pantothenate reversible transport via proton symport, encoded by NEED_CURATION.
- H+ [extracellular space] + L-Proline [extracellular space] <-> H+ [cytosol] + L-Proline [cytosol]. L proline reversible transport via proton symport, encoded by NEED_CURATION.
- H+ [extracellular space] + Uridine [extracellular space] -> H+ [cytosol] + Uridine [cytosol]. Uridine transport in via proton symport, encoded by BMMGA3_RS07165 or BMMGA3_RS06265.
- H+ [extracellular space] + Succinate [extracellular space] <-> H+ [cytosol] + Succinate [cytosol]. Succinate transport via proton symport, encoded by BMMGA3_RS08380.
- 4-Aminobutanoate [extracellular space] + H+ [extracellular space] -> 4-Aminobutanoate [cytosol] + H+ [cytosol]. 4 aminobutyrate reversible transport in via proton symport, encoded by NEED_CURATION.
- ATP [cytosol] + Deoxyribose [extracellular space] + H2O [cytosol] -> ADP [cytosol] + Deoxyribose [cytosol] + H+ [cytosol] + Phosphate [cytosol]. Deoxyribose transport via ABC system, encoded by NEED_CURATION.
- L-Alanine [extracellular space] + H+ [extracellular space] <-> L-Alanine [cytosol] + H+ [cytosol]. L alanine reversible transport via proton symport, encoded by NEED_CURATION.